Nitrogen metabolism in an organism or community that the file does not name
Subsystem of 644_or_mb1_mdr_rdr_dp_mb2_lib_bz_fix (JorgeAEP/JorgeEspejel_MasterThesis), a genome-scale metabolic model of an organism or community that the file does not name. It holds 11 reactions and 11 genes.
The model file names no subsystems; reactions are grouped by the subsystem or pathway that their identifiers have in BiGG, VMH, KEGG or MetaCyc, so a group may be only a fragment of its pathway.

1. Allantoinase (ALLTN), EC 3.5.2.5
   Allantoin + H2O -> Allantoate + H+  (cytosol)
   Genes: JMCDPC_01564

2. N-carbamoylputrescine amidohydrolase (CBPAH)
   N-Carbamoylputrescine + 2 H2O + H+ -> Bicarbonate + Ammonium + Putrescine  (cytosol)
   Genes: JMCDPC_02803

3. Glutamate dehydrogenase (NAD) (GDH1), EC 1.4.1.2, 1.4.1.3, 1.4.1.4
   L-Glutamate + H2O + Nicotinamide adenine dinucleotide <-> 2-Oxoglutarate + 2 H+ + Nicotinamide adenine dinucleotide - reduced + Ammonia  (cytosol)
   Genes: JMCDPC_00570 or JMCDPC_02151

4. Carboxylic acid dissociation (H2CO3D)
   CO2 + H2O <-> Carbonic acid  (cytosol)
   Genes: JMCDPC_00861 or JMCDPC_04207

5. Ferredoxin-nitrate reductase (NAR_syn), EC 1.7.7.2
   2 H+ + 2 Reduced ferredoxin + Nitrate -> H2O + 2 Oxidized ferredoxin + Nitrite  (cytosol)
   Genes: JMCDPC_01986

6. Nitrite Reductase (NADPH) (NTRIR2y), EC 1.7.1.4
   5 H+ + 3 Nicotinamide adenine dinucleotide phosphate - reduced + Nitrite -> 2 H2O + 3 Nicotinamide adenine dinucleotide phosphate + Ammonium  (cytosol)
   Genes: JMCDPC_01987 or JMCDPC_03397

7. Nitrite reductase (NADH) (NTRIRx)
   4 H+ + 3 Nicotinamide adenine dinucleotide - reduced + Nitrite -> H2O + 3 Nicotinamide adenine dinucleotide + Ammonium hydroxide  (cytosol)
   Genes: JMCDPC_01987

8. Nitrite reductase (NADPH) (NTRIRy), EC 1.7.1.4
   4 H+ + 3 Nicotinamide adenine dinucleotide phosphate - reduced + Nitrite -> H2O + 3 Nicotinamide adenine dinucleotide phosphate + Ammonium hydroxide  (cytosol)
   Genes: JMCDPC_01987

9. Nitrate reductase (NADH) (NITR), EC 1.7.1.1, 1.7.1.2
   H+ + Nicotinamide adenine dinucleotide - reduced + Nitrate -> H2O + Nicotinamide adenine dinucleotide + Nitrite  (cytosol)
   Genes: JMCDPC_01331 or JMCDPC_01986

10. Nitrate reductase (Ubiquinol-8) (NO3R1bpp)
   Nitrate [periplasm] + Ubiquinol-8 [cytosol] -> H2O [periplasm] + Nitrite [periplasm] + Ubiquinone-8 [cytosol]
   Genes: JMCDPC_03681

11. Ureidoglycolate hydrolase (UGLYCH), EC 3.5.1.116, 3.5.3.19
   H2O + 2 H+ + (-)-Ureidoglycolate -> CO2 + Glyoxylate + 2 Ammonium  (cytosol)